iYali4_corr (SysBioChalmers/Yarrowia_Multifactor): Fatty acid degradation
Organism: Yarrowia lipolytica CLIB122
95 reactions and 18 genes.

1. acetyl-CoA C-acyltransferase (palmitoyl-CoA) (100)
   3-oxooctadecanoyl-CoA[pe] + coenzyme A[pe] -> acetyl-CoA[pe] + palmitoyl-CoA[pe]
   Genes: YALI0E18568g

2. acyl-CoA oxidase (hexadecanoyl-CoA) (123)
   palmitoyl-CoA[pe] + oxygen[pe] -> hydrogen peroxide[pe] + hexadec-2-enoyl-CoA[pe]
   Genes: YALI0D24750g

3. acyl-CoA oxidase (decanoyl-CoA) (120)
   decanoyl-CoA[pe] + oxygen[pe] -> hydrogen peroxide[pe] + trans-dec-2-enoyl-CoA[pe]
   Genes: YALI0D24750g

4. acyl-CoA oxidase (dodecanoyl-CoA) (121)
   lauroyl-CoA[pe] + oxygen[pe] -> hydrogen peroxide[pe] + trans-dodec-2-enoyl-CoA[pe]
   Genes: YALI0D24750g

5. acyl-CoA oxidase (hexacosanoyl-CoA) (122)
   oxygen[pe] + hexacosanoyl-CoA[pe] -> hydrogen peroxide[pe] + trans-hexacos-2-enoyl-CoA[pe]
   Genes: YALI0D24750g

6. acyl-CoA oxidase (tetradecanoyl-CoA) (125)
   myristoyl-CoA[pe] + oxygen[pe] -> hydrogen peroxide[pe] + trans-tetradec-2-enoyl-CoA[pe]
   Genes: YALI0D24750g

7. fatty-acyl-CoA synthase (n-C16:0CoA) (2140)
   21 H+_p+1[cy] + 14 NADPH[cy] + acetyl-CoA[cy] + 7 malonyl-CoA[cy] -> 7 H2O[cy] + 14 NADP(+)[cy] + 7 coenzyme A[cy] + 7 carbon dioxide[cy] + palmitoyl-CoA[cy]
   Genes: YALI0B15059g and YALI0B19382g

8. fatty-acyl-CoA synthase (n-C18:0CoA) (2141)
   24 H+_p+1[cy] + 16 NADPH[cy] + acetyl-CoA[cy] + 8 malonyl-CoA[cy] -> 8 H2O[cy] + 16 NADP(+)[cy] + 8 coenzyme A[cy] + 8 carbon dioxide[cy] + stearoyl-CoA[cy]
   Genes: YALI0B15059g and YALI0B19382g

9. fatty-acid--CoA ligase (dodecanoate), ER membrane (2194)
   coenzyme A[em] + ATP[em] + laurate[em] -> diphosphate[em] + lauroyl-CoA[em] + AMP[em]
   Genes: YALI0D17864g

10. fatty-acid--CoA ligase (tetradecanoate), ER membrane (2195)
   coenzyme A[em] + ATP[em] + myristate[em] -> diphosphate[em] + myristoyl-CoA[em] + AMP[em]
   Genes: YALI0D17864g

11. fatty-acid--CoA ligase (hexadecanoate), ER membrane (2196)
   coenzyme A[em] + ATP[em] + palmitate[em] -> diphosphate[em] + palmitoyl-CoA[em] + AMP[em]
   Genes: YALI0D17864g

12. fatty-acid--CoA ligase (hexadecenoate), ER membrane (2197)
   coenzyme A[em] + ATP[em] + palmitoleate[em] -> palmitoleoyl-CoA[em] + diphosphate[em] + AMP[em]
   Genes: YALI0D17864g

13. fatty-acid--CoA ligase (octadecanoate), ER membrane (2198)
   coenzyme A[em] + ATP[em] + stearate[em] -> diphosphate[em] + stearoyl-CoA[em] + AMP[em]
   Genes: YALI0D17864g

14. fatty-acid--CoA ligase (octadecenoate), ER membrane (2199)
   coenzyme A[em] + ATP[em] + oleate[em] -> oleoyl-CoA[em] + diphosphate[em] + AMP[em]
   Genes: YALI0D17864g

15. fatty-acid--CoA ligase (dodecanoate), lipid particle (2200)
   coenzyme A[lp] + ATP[lp] + laurate[lp] -> diphosphate[lp] + AMP[lp] + lauroyl-CoA[lp]
   Genes: YALI0D17864g

16. fatty-acid--CoA ligase (tetradecanoate), lipid particle (2201)
   coenzyme A[lp] + ATP[lp] + myristate[lp] -> diphosphate[lp] + AMP[lp] + myristoyl-CoA[lp]
   Genes: YALI0D17864g

17. fatty-acid--CoA ligase (hexadecanoate), lipid particle (2202)
   coenzyme A[lp] + ATP[lp] + palmitate[lp] -> diphosphate[lp] + AMP[lp] + palmitoyl-CoA[lp]
   Genes: YALI0D17864g

18. fatty-acid--CoA ligase (hexadecenoate), lipid particle (2203)
   coenzyme A[lp] + ATP[lp] + palmitoleate[lp] -> diphosphate[lp] + AMP[lp] + palmitoleoyl-CoA[lp]
   Genes: YALI0D17864g

19. fatty-acid--CoA ligase (octadecanoate), lipid particle (2204)
   coenzyme A[lp] + ATP[lp] + stearate[lp] -> diphosphate[lp] + AMP[lp] + stearoyl-CoA[lp]
   Genes: YALI0D17864g

20. fatty-acid--CoA ligase (octadecenoate), lipid particle (2205)
   coenzyme A[lp] + ATP[lp] + oleate[lp] -> diphosphate[lp] + AMP[lp] + oleoyl-CoA[lp]
   Genes: YALI0D17864g

21. fatty-acid--CoA ligase (hexadecenoate), peroxisome (2206)
   coenzyme A[pe] + ATP[pe] + palmitoleate[pe] -> AMP[pe] + diphosphate[pe] + palmitoleoyl-CoA[pe]
   Genes: YALI0E16016g

22. acyl-CoA oxidase (palmitoleoyl-CoA) (2242)
   oxygen[pe] + palmitoleoyl-CoA[pe] -> hydrogen peroxide[pe] + trans-2,cis-9-hexadecadienoyl-CoA[pe]
   Genes: YALI0F10857g or YALI0D27654g or YALI0C23859g

23. 2-enoyl-CoA hydratase (3-hydroxy-cis-hexadec-9-enoyl-CoA) (2260)
   H2O[pe] + trans-2,cis-9-hexadecadienoyl-CoA[pe] -> (R)-3-hydroxy-cis-hexadec-9-enoyl-CoA[pe]
   Genes: YALI0E15378g

24. 3-hydroxyacyl-CoA dehydrogenase (3-oxo-cis-hexadec-9-enoyl-CoA) (2277)
   NAD[pe] + (R)-3-hydroxy-cis-hexadec-9-enoyl-CoA[pe] -> H+_p+1[pe] + NADH[pe] + 3-oxo-cis-hexadec-9-enoyl-CoA[pe]
   Genes: YALI0E15378g

25. 3-hydroxyacyl-CoA dehydrogenase (3-oxohexacosanoyl-CoA) (2270)
   NAD[pe] + (R)-3-hydroxyhexacosanoyl-CoA[pe] <-> H+_p+1[pe] + NADH[pe] + 3-oxohexacosanoyl-CoA[pe]
   Genes: YALI0E15378g

26. 2,4-dienoyl-CoA reductase (trans-2,trans-4-dodecadienoyl-CoA) (2303)
   H+_p+1[pe] + NADPH[pe] + trans-2,trans-4-dodecadienoyl-CoA[pe] -> NADP(+)[pe] + trans-dodec-3-enoyl-CoA[pe]
   Genes: YALI0C03003g or YALI0D01694g or YALI0E14322g

27. delta3,delta2-enoyl-CoA isomerase (trans-dodec-3-enoyl-CoA) (2297)
   trans-dodec-3-enoyl-CoA[pe] -> trans-dodec-2-enoyl-CoA[pe]
   Genes: YALI0B10406g

28. 2,4-dienoyl-CoA reductase (trans-2,trans-4-tetradecadienoyl-CoA) (2304)
   H+_p+1[pe] + NADPH[pe] + trans-2,trans-4-tetradecadienoyl-CoA[pe] -> NADP(+)[pe] + trans-tetradec-3-enoyl-CoA[pe]
   Genes: YALI0C03003g or YALI0D01694g or YALI0E14322g

29. delta3,delta2-enoyl-CoA isomerase (trans-tetradec-3-enoyl-CoA) (2300)
   trans-tetradec-3-enoyl-CoA[pe] -> trans-tetradec-2-enoyl-CoA[pe]
   Genes: YALI0B10406g

30. acetyl-CoA C-acyltransferase (tetracosanoyl-CoA) (101)
   coenzyme A[pe] + 3-oxohexacosanoyl-CoA[pe] -> acetyl-CoA[pe] + tetracosanoyl-CoA[pe]
   Genes: YALI0E18568g

31. acyl-CoA oxidase (tetracosanoyl-CoA) (2241)
   tetracosanoyl-CoA[pe] + oxygen[pe] -> hydrogen peroxide[pe] + trans-tetracos-2-enoyl-CoA[pe]
   Genes: YALI0F10857g or YALI0D27654g or YALI0C23859g

32. 2-enoyl-CoA hydratase (3-hydroxytetracosanoyl-CoA) (2259)
   H2O[pe] + trans-tetracos-2-enoyl-CoA[pe] -> (R)-3-hydroxytetracosanoyl-CoA[pe]
   Genes: YALI0E15378g or YALI0F11935g

33. 3-hydroxyacyl-CoA dehydrogenase (3-oxotetracosanoyl-CoA) (2276)
   NAD[pe] + (R)-3-hydroxytetracosanoyl-CoA[pe] -> H+_p+1[pe] + NADH[pe] + 3-oxotetracosanoyl-CoA[pe]
   Genes: YALI0E15378g

34. acetyl-CoA C-acyltransferase (docosanoyl-CoA) (2288)
   coenzyme A[pe] + 3-oxotetracosanoyl-CoA[pe] -> acetyl-CoA[pe] + docosanoyl-CoA[pe]
   Genes: YALI0E18568g

35. acyl-CoA oxidase (docosanoyl-CoA) (2240)
   oxygen[pe] + docosanoyl-CoA[pe] -> hydrogen peroxide[pe] + trans-docos-2-enoyl-CoA[pe]
   Genes: YALI0F10857g or YALI0D27654g or YALI0C23859g

36. 2-enoyl-CoA hydratase (3-hydroxydocosanoyl-CoA) (2258)
   H2O[pe] + trans-docos-2-enoyl-CoA[pe] -> (R)-3-hydroxydocosanoyl-CoA[pe]
   Genes: YALI0E15378g or YALI0F11935g

37. 3-hydroxyacyl-CoA dehydrogenase (3-oxodocosanoyl-CoA) (2275)
   NAD[pe] + (R)-3-hydroxydocosanoyl-CoA[pe] -> H+_p+1[pe] + NADH[pe] + 3-oxodocosanoyl-CoA[pe]
   Genes: YALI0E15378g

38. acetyl-CoA C-acyltransferase (icosanoyl-CoA) (2287)
   coenzyme A[pe] + 3-oxodocosanoyl-CoA[pe] -> acetyl-CoA[pe] + icosanoyl-CoA[pe]
   Genes: YALI0E18568g

39. acyl-CoA oxidase (icosanoyl-CoA) (2239)
   oxygen[pe] + icosanoyl-CoA[pe] -> hydrogen peroxide[pe] + trans-icos-2-enoyl-CoA[pe]
   Genes: YALI0F10857g or YALI0D27654g or YALI0C23859g

40. 2-enoyl-CoA hydratase (3-hydroxyicosanoyl-CoA) (2257)
   H2O[pe] + trans-icos-2-enoyl-CoA[pe] -> (R)-3-hydroxyicosanoyl-CoA[pe]
   Genes: YALI0E15378g or YALI0F11935g

41. 3-hydroxyacyl-CoA dehydrogenase (3-oxoicosanoyl-CoA) (2274)
   NAD[pe] + (R)-3-hydroxyicosanoyl-CoA[pe] -> H+_p+1[pe] + NADH[pe] + 3-oxoicosanoyl-CoA[pe]
   Genes: YALI0E15378g

42. acetyl-CoA C-acyltransferase (stearoyl-CoA) (2286)
   coenzyme A[pe] + 3-oxoicosanoyl-CoA[pe] -> acetyl-CoA[pe] + stearoyl-CoA[pe]
   Genes: YALI0E18568g

43. acyl-CoA oxidase (octadecanoyl-CoA) (124)
   oxygen[pe] + stearoyl-CoA[pe] -> hydrogen peroxide[pe] + trans-octadec-2-enoyl-CoA[pe]
   Genes: YALI0D24750g

44. acetyl-CoA C-acyltransferase (cis-tetradec-7-enoyl-CoA) (2289)
   coenzyme A[pe] + 3-oxo-cis-hexadec-9-enoyl-CoA[pe] -> acetyl-CoA[pe] + cis-tetradec-7-enoyl-CoA[pe]
   Genes: YALI0E18568g

45. acyl-CoA oxidase (cis-tetradec-7-enoyl-CoA) (2243)
   oxygen[pe] + cis-tetradec-7-enoyl-CoA[pe] -> hydrogen peroxide[pe] + trans-2,cis-7-tetradecadienoyl-CoA[pe]
   Genes: YALI0F10857g or YALI0D27654g or YALI0C23859g

46. 2-enoyl-CoA hydratase (3-hydroxy-cis-tetradec-7-enoyl-CoA) (2261)
   H2O[pe] + trans-2,cis-7-tetradecadienoyl-CoA[pe] -> (R)-3-hydroxy-cis-tetradec-7-enoyl-CoA[pe]
   Genes: YALI0E15378g

47. 3-hydroxyacyl-CoA dehydrogenase (3-oxo-cis-tetradec-7-enoyl-CoA) (2278)
   NAD[pe] + (R)-3-hydroxy-cis-tetradec-7-enoyl-CoA[pe] -> H+_p+1[pe] + NADH[pe] + 3-oxo-cis-tetradec-7-enoyl-CoA[pe]
   Genes: YALI0E15378g

48. acetyl-CoA C-acyltransferase (cis-dodec-5-enoyl-CoA) (2290)
   coenzyme A[pe] + 3-oxo-cis-tetradec-7-enoyl-CoA[pe] -> acetyl-CoA[pe] + cis-dodec-5-enoyl-CoA[pe]
   Genes: YALI0E18568g

49. acyl-CoA oxidase (cis-dodec-5-enoyl-CoA) (2244)
   oxygen[pe] + cis-dodec-5-enoyl-CoA[pe] -> hydrogen peroxide[pe] + trans-2,cis-5-dodecadienoyl-CoA[pe]
   Genes: YALI0F10857g or YALI0D27654g or YALI0C23859g

50. 2-enoyl-CoA hydratase (3-hydroxy-cis-dodec-5-enoyl-CoA) (2262)
   H2O[pe] + trans-2,cis-5-dodecadienoyl-CoA[pe] -> (R)-3-hydroxy-cis-dodec-5-enoyl-CoA[pe]
   Genes: YALI0E15378g

51. 3-hydroxyacyl-CoA dehydrogenase (3-oxo-cis-dodec-5-enoyl-CoA) (2279)
   NAD[pe] + (R)-3-hydroxy-cis-dodec-5-enoyl-CoA[pe] -> H+_p+1[pe] + NADH[pe] + 3-oxo-cis-dodec-5-enoyl-CoA[pe]
   Genes: YALI0E15378g

52. acetyl-CoA C-acyltransferase (cis-dec-3-enoyl-CoA) (2291)
   coenzyme A[pe] + 3-oxo-cis-dodec-5-enoyl-CoA[pe] -> acetyl-CoA[pe] + cis-dec-3-enoyl-CoA[pe]
   Genes: YALI0E18568g

53. delta3,delta2-enoyl-CoA isomerase (cis-dec-3-enoyl-CoA) (2295)
   cis-dec-3-enoyl-CoA[pe] -> trans-dec-2-enoyl-CoA[pe]
   Genes: YALI0B10406g

54. delta3,delta2-enoyl-CoA isomerase (trans-2,cis-5-dodecadienoyl-CoA) (2296)
   trans-2,cis-5-dodecadienoyl-CoA[pe] -> trans-3,cis-5-dodecadienoyl-CoA[pe]
   Genes: YALI0B10406g

55. delta(3,5)-delta(2,4)-dienoyl-CoA isomerase (trans-3,cis-5-dodecadienoyl-CoA) (2301)
   trans-3,cis-5-dodecadienoyl-CoA[pe] -> trans-2,trans-4-dodecadienoyl-CoA[pe]
   Genes: YALI0B10406g

56. fatty-acid--CoA ligase (octadecanoate), peroxisome (2207)
   coenzyme A[pe] + ATP[pe] + stearate[pe] -> stearoyl-CoA[pe] + AMP[pe] + diphosphate[pe]
   Genes: YALI0E16016g

57. fatty-acid--CoA ligase (octadecenoate), peroxisome (2208)
   coenzyme A[pe] + ATP[pe] + oleate[pe] -> AMP[pe] + diphosphate[pe] + oleoyl-CoA[pe]
   Genes: YALI0E16016g

58. acyl-CoA oxidase (oleoyl-CoA) (2245)
   oxygen[pe] + oleoyl-CoA[pe] -> hydrogen peroxide[pe] + trans-2,cis-9-octadecadienoyl-CoA[pe]
   Genes: YALI0F10857g or YALI0D27654g or YALI0C23859g

59. 2-enoyl-CoA hydratase (3-hydroxy-cis-octadec-9-enoyl-CoA) (2263)
   H2O[pe] + trans-2,cis-9-octadecadienoyl-CoA[pe] -> (R)-3-hydroxy-cis-octadec-9-enoyl-CoA[pe]
   Genes: YALI0E15378g

60. 3-hydroxyacyl-CoA dehydrogenase (3-oxo-cis-octadec-9-enoyl-CoA) (2280)
   NAD[pe] + (R)-3-hydroxy-cis-octadec-9-enoyl-CoA[pe] -> H+_p+1[pe] + NADH[pe] + 3-oxo-cis-octadec-9-enoyl-CoA[pe]
   Genes: YALI0E15378g

61. acetyl-CoA C-acyltransferase (cis-hexadec-7-enoyl-CoA) (2292)
   coenzyme A[pe] + 3-oxo-cis-octadec-9-enoyl-CoA[pe] -> acetyl-CoA[pe] + cis-hexadec-7-enoyl-CoA[pe]
   Genes: YALI0E18568g

62. acyl-CoA oxidase (cis-hexadec-7-enoyl-CoA) (2246)
   oxygen[pe] + cis-hexadec-7-enoyl-CoA[pe] -> hydrogen peroxide[pe] + trans-2,cis-7-hexadecadienoyl-CoA[pe]
   Genes: YALI0F10857g or YALI0D27654g or YALI0C23859g

63. 2-enoyl-CoA hydratase (3-hydroxy-cis-hexadec-7-enoyl-CoA) (2264)
   H2O[pe] + trans-2,cis-7-hexadecadienoyl-CoA[pe] -> (R)-3-hydroxy-cis-hexadec-7-enoyl-CoA[pe]
   Genes: YALI0E15378g

64. 3-hydroxyacyl-CoA dehydrogenase (3-oxo-cis-hexadec-7-enoyl-CoA) (2281)
   NAD[pe] + (R)-3-hydroxy-cis-hexadec-7-enoyl-CoA[pe] -> H+_p+1[pe] + NADH[pe] + 3-oxo-cis-hexadec-7-enoyl-CoA[pe]
   Genes: YALI0E15378g

65. acetyl-CoA C-acyltransferase (cis-tetradec-5-enoyl-CoA) (2293)
   coenzyme A[pe] + 3-oxo-cis-hexadec-7-enoyl-CoA[pe] -> acetyl-CoA[pe] + cis-tetradec-5-enoyl-CoA[pe]
   Genes: YALI0E18568g

66. acyl-CoA oxidase (cis-tetradec-5-enoyl-CoA) (2247)
   oxygen[pe] + cis-tetradec-5-enoyl-CoA[pe] -> hydrogen peroxide[pe] + trans-2,cis-5-tetradecadienoyl-CoA[pe]
   Genes: YALI0F10857g or YALI0D27654g or YALI0C23859g

67. 2-enoyl-CoA hydratase (3-hydroxy-cis-tetradec-5-enoyl-CoA) (2265)
   H2O[pe] + trans-2,cis-5-tetradecadienoyl-CoA[pe] -> (R)-3-hydroxy-cis-tetradec-5-enoyl-CoA[pe]
   Genes: YALI0E15378g

68. 3-hydroxyacyl-CoA dehydrogenase (3-oxo-cis-tetradec-5-enoyl-CoA) (2282)
   NAD[pe] + (R)-3-hydroxy-cis-tetradec-5-enoyl-CoA[pe] -> H+_p+1[pe] + NADH[pe] + 3-oxo-cis-tetradec-5-enoyl-CoA[pe]
   Genes: YALI0E15378g

69. acetyl-CoA C-acyltransferase (cis-dodec-3-enoyl-CoA) (2294)
   coenzyme A[pe] + 3-oxo-cis-tetradec-5-enoyl-CoA[pe] -> acetyl-CoA[pe] + cis-dodec-3-enoyl-CoA[pe]
   Genes: YALI0E18568g

70. delta3,delta2-enoyl-CoA isomerase (cis-dodec-3-enoyl-CoA) (2298)
   cis-dodec-3-enoyl-CoA[pe] -> trans-dodec-2-enoyl-CoA[pe]
   Genes: YALI0B10406g

71. delta3,delta2-enoyl-CoA isomerase (trans-2,cis-5-tetradecadienoyl-CoA) (2299)
   trans-2,cis-5-tetradecadienoyl-CoA[pe] -> trans-3,cis-5-tetradecadienoyl-CoA[pe]
   Genes: YALI0B10406g

72. delta(3,5)-delta(2,4)-dienoyl-CoA isomerase (trans-3,cis-5-tetradecadienoyl-CoA) (2302)
   trans-3,cis-5-tetradecadienoyl-CoA[pe] -> trans-2,trans-4-tetradecadienoyl-CoA[pe]
   Genes: YALI0B10406g

73. fatty-acid--CoA ligase (arachidate), cell envelope (2209)
   ATP[en] + coenzyme A[en] + arachidate[en] -> AMP[en] + diphosphate[en] + icosanoyl-CoA[en]
   Genes: YALI0D17864g

74. fatty-acid--CoA ligase (behenate), cell envelope (2210)
   ATP[en] + coenzyme A[en] + behenate[en] -> AMP[en] + diphosphate[en] + docosanoyl-CoA[en]
   Genes: YALI0D17864g

75. fatty-acid--CoA ligase (lignoceric acid), cell envelope (2211)
   ATP[en] + coenzyme A[en] + lignoceric acid[en] -> AMP[en] + diphosphate[en] + tetracosanoyl-CoA[en]
   Genes: YALI0D17864g

76. fatty-acid--CoA ligase (cerotic acid), cell envelope (2212)
   ATP[en] + coenzyme A[en] + cerotic acid[en] -> AMP[en] + diphosphate[en] + hexacosanoyl-CoA[en]
   Genes: YALI0D17864g

77. fatty-acid--CoA ligase (behenate), ER membrane (2213)
   coenzyme A[em] + ATP[em] + behenate[em] -> diphosphate[em] + docosanoyl-CoA[em] + AMP[em]
   Genes: YALI0D17864g

78. fatty-acid--CoA ligase (lignoceric acid), ER membrane (2214)
   coenzyme A[em] + ATP[em] + lignoceric acid[em] -> diphosphate[em] + tetracosanoyl-CoA[em] + AMP[em]
   Genes: YALI0D17864g

79. fatty-acid--CoA ligase (cerotic acid), ER membrane (2215)
   coenzyme A[em] + ATP[em] + cerotic acid[em] -> diphosphate[em] + hexacosanoyl-CoA[em] + AMP[em]
   Genes: YALI0D17864g

80. fatty-acid--CoA ligase (behenate), lipid particle (2216)
   coenzyme A[lp] + ATP[lp] + behenate[lp] -> diphosphate[lp] + AMP[lp] + docosanoyl-CoA[lp]
   Genes: YALI0D17864g

81. fatty-acid--CoA ligase (lignoceric acid), lipid particle (2217)
   coenzyme A[lp] + ATP[lp] + lignoceric acid[lp] -> diphosphate[lp] + AMP[lp] + tetracosanoyl-CoA[lp]
   Genes: YALI0D17864g

82. fatty-acid--CoA ligase (cerotic acid), lipid particle (2218)
   coenzyme A[lp] + ATP[lp] + cerotic acid[lp] -> diphosphate[lp] + AMP[lp] + hexacosanoyl-CoA[lp]
   Genes: YALI0D17864g

83. acyl-CoA oxidase (octanoyl-CoA) (2238)
   octanoyl-CoA[pe] + oxygen[pe] -> hydrogen peroxide[pe] + trans-oct-2-enoyl-CoA[pe]
   Genes: YALI0D24750g or YALI0D27654g or YALI0C23859g

84. 2-enoyl-CoA hydratase (3-hydroxyoctanoyl-CoA) (2256)
   H2O[pe] + trans-oct-2-enoyl-CoA[pe] -> (R)-3-hydroxyoctanoyl-CoA[pe]
   Genes: YALI0E15378g

85. 3-hydroxyacyl-CoA dehydrogenase (3-oxooctanoyl-CoA) (2273)
   NAD[pe] + (R)-3-hydroxyoctanoyl-CoA[pe] -> H+_p+1[pe] + NADH[pe] + 3-oxooctanoyl-CoA[pe]
   Genes: YALI0E15378g

86. acetyl-CoA C-acyltransferase (hexanoyl-CoA) (2285)
   coenzyme A[pe] + 3-oxooctanoyl-CoA[pe] -> acetyl-CoA[pe] + hexanoyl-CoA[pe]
   Genes: YALI0E18568g

87. acyl-CoA oxidase (hexanoyl-CoA) (2237)
   oxygen[pe] + hexanoyl-CoA[pe] -> hydrogen peroxide[pe] + trans-hex-2-enoyl-CoA[pe]
   Genes: YALI0D24750g or YALI0D27654g or YALI0C23859g

88. 2-enoyl-CoA hydratase (3-hydroxyhexanoyl-CoA) (2255)
   H2O[pe] + trans-hex-2-enoyl-CoA[pe] -> (R)-3-hydroxyhexanoyl-CoA[pe]
   Genes: YALI0E15378g

89. 3-hydroxyacyl-CoA dehydrogenase (3-oxohexanoyl-CoA) (2272)
   NAD[pe] + (R)-3-hydroxyhexanoyl-CoA[pe] -> H+_p+1[pe] + NADH[pe] + 3-oxohexanoyl-CoA[pe]
   Genes: YALI0E15378g

90. acetyl-CoA C-acyltransferase (butanoyl-CoA) (2284)
   coenzyme A[pe] + 3-oxohexanoyl-CoA[pe] -> acetyl-CoA[pe] + butanoyl-CoA[pe]
   Genes: YALI0E18568g

91. acyl-CoA oxidase (butanoyl-CoA) (2236)
   oxygen[pe] + butanoyl-CoA[pe] -> hydrogen peroxide[pe] + trans-but-2-enoyl-CoA[pe]
   Genes: YALI0D24750g or YALI0D27654g or YALI0C23859g

92. 2-enoyl-CoA hydratase (3-hydroxybutanoyl-CoA) (2254)
   H2O[pe] + trans-but-2-enoyl-CoA[pe] -> (R)-3-hydroxybutanoyl-CoA[pe]
   Genes: YALI0E15378g

93. 3-hydroxyacyl-CoA dehydrogenase (3-oxobutanoyl-CoA) (2271)
   NAD[pe] + (R)-3-hydroxybutanoyl-CoA[pe] -> H+_p+1[pe] + NADH[pe] + acetoacetyl-CoA[pe]
   Genes: YALI0E15378g

94. acetyl-CoA C-acyltransferase (acetyl-CoA) (2283)
   coenzyme A[pe] + acetoacetyl-CoA[pe] -> 2 acetyl-CoA[pe]
   Genes: YALI0E18568g

95. glutaryl-CoA dehydrogenase (yli0052)
   FAD[mi] + glutaryl-CoA[mi] -> carbon dioxide[mi] + FADH2[mi] + crotonoyl-CoA[mi]
   Genes: YALI0E33517g and YALI0E16929g and YALI0D20768g

Genes: YALI0E18568g, YALI0D24750g, YALI0B15059g, YALI0B19382g, YALI0D17864g, YALI0E16016g, YALI0D27654g, YALI0C23859g, YALI0F10857g, YALI0E15378g, YALI0F11935g, YALI0B10406g, YALI0C03003g, YALI0D01694g, YALI0E14322g, YALI0E33517g, YALI0E16929g, YALI0D20768g